One subsystem of Path2Models BMID000000140655, a genome-scale metabolic model of Synechococcus sp. (strain CC9311): 8 reactions and 13 genes.
The model assigns no subsystems; reactions are grouped by the KEGG pathway of their KEGG reaction, so a group may be only a fragment of its pathway. Arrows are two-way because the pipeline did not curate directions.

reaction | equation | compartment | EC | gene rule | PMID
R07765 | H(+) + NADH(2-) + (2E)-Octadecenoyl-[acp] <-> Octadecanoyl-[acyl-carrier protein] + NAD(+) | intracellular | 1.3.1.93 | sync_0258 | -
Acyl-[acyl-carrier-protein],hydrogen-donor:oxygen oxidoreductase | Oleoyl-[acyl-carrier protein] + 2 H2O + an oxidized electron acceptor <-> Octadecanoyl-[acyl-carrier protein] + AH2 + dioxygen | intracellular | 1.14.19.2 | sync_2791 or sync_2793 | -
steroyl-CoA,hydrogen-donor:oxygen oxidoreductase | 2 H(+) + 2 ferrocytochrome b5 + stearoyl-CoA(4-) + dioxygen <-> 2 ferricytochrome b5 + 2 H2O + oleoyl-CoA(4-) | intracellular | 1.14.19.1 | sync_2791 or sync_2793 or MetaCyc_GIVP_396_MONOMER or MetaCyc_GIVP_2792_MONOMER or MetaCyc_GIVP_2794_MONOMER | -
R07764 | H2O + (2E)-Octadecenoyl-[acp] <-> 3-Hydroxyoctadecanoyl-[acp] | intracellular | 4.2.1.134 | sync_2213 | -
R07763 | H(+) + 3-Oxostearoyl-[acp] + NADPH <-> 3-Hydroxyoctadecanoyl-[acp] + NADP(+) | intracellular | 1.1.1.100 | sync_0860 or sync_2137 | -
R07759 | H(+) + 3-oxooctadecanoyl-CoA(4-) + NADPH <-> 3-hydroxyoctadecanoyl-CoA(4-) + NADP(+) | intracellular | 1.1.1.-, 1.1.1.211, 1.1.1.330 | sync_0860 or sync_2137 | -
R07762 | CO(2) + 3-Oxostearoyl-[acp] + holo-[acyl-carrier protein] <-> carboxyacetyl-[acyl-carrier protein] + palmitoyl-[acyl-carrier protein] | intracellular | 2.3.1.179, 2.3.1.199, 2.3.1.41 | sync_0131 | -
Palmitoyl-CoA hydrolase | H2O + palmitoyl-CoA <-> H(+) + palmitate + CoA | intracellular | 3.1.2.2, 3.1.2.22 | sync_0608 or sync_1471 or sync_1515 | -

Genes: sync_0258, sync_2213, sync_0131, sync_0860, sync_2137, sync_2791, sync_2793, MetaCyc_GIVP_396_MONOMER, MetaCyc_GIVP_2792_MONOMER, MetaCyc_GIVP_2794_MONOMER, sync_0608, sync_1471, sync_1515

Subsystem: Biosynthesis of unsaturated fatty acids